Path2Models BMID000000140435: Biosynthesis of vancomycin group antibiotics
Organism: Pseudomonas putida (strain F1 / ATCC 700007)
1 reaction and 2 genes.
The model assigns no subsystems; reactions are grouped by the KEGG pathway of their KEGG reaction, so a group may be only a fragment of its pathway. Arrows are two-way because the pipeline did not curate directions.

1. dTDPglucose 4,6-hydro-lyase (MNXR5009_i), EC 4.2.1.46
   H2O + dTDP-4-dehydro-6-deoxy-alpha-D-glucose ⇌ dTDP-alpha-D-glucose  (intracellular)
   Genes: Pput_3935 or MetaCyc_GI26_4014_MONOMER